One subsystem of AGORA 1.03 Staphylococcus simulans ACS-120-V-Sch1, a genome-scale metabolic model of Staphylococcus simulans ACS-120-V-Sch1: 20 reactions and 10 genes.

1. Cytosine Deaminase, EC 3.5.4.1
   cytosine + H2O + H+ => Ammonium + uracil  (cytosol)
   Genes: g.28050.CDS.790

2. Pyrimidine-Nucleoside Phosphorylase (Uracil), EC 2.4.2.2, 2.4.2.3
   phosphate + Uridine <=> alpha-D-Ribose 1-phosphate + uracil  (cytosol)
   Genes: g.28050.CDS.58

3. pyrimidine nucleoside phosphorylase cytosine
   cytosine + alpha-D-Ribose 1-phosphate <=> Cytidine + phosphate  (cytosol)
   Genes: g.28050.CDS.58

4. Cytidine Deaminase, EC 3.5.4.5
   Cytidine + H2O + H+ => Ammonium + Uridine  (cytosol)
   Genes: g.28050.CDS.1542 or g.28050.CDS.1359

5. DCMP Deaminase, EC 3.5.4.12
   dCMP + H2O + H+ <=> dUMP + Ammonium  (cytosol)
   Genes: g.28050.CDS.1127

6. 5-Nucleotidase (dUMP), EC 3.1.3.5, 3.1.3.89
   dUMP + H2O => Deoxyuridine + phosphate  (cytosol)
   Genes: g.28050.CDS.224

7. dCTP aminohydrolase (dUMP-forming)
   dCTP + 2 H2O => dUMP + Ammonium + Diphosphate  (cytosol)
   Genes: g.28050.CDS.1542

8. Dihydropyrimidinase (5, 6-Dihydrouracil), EC 3.5.2.2
   5,6-dihydrouracil + H2O => N-carbamoyl-beta-alaninate + H+  (cytosol)
   Genes: g.28050.CDS.621

9. B-Ureidopropionase, EC 3.5.1.6
   N-carbamoyl-beta-alaninate + H2O + 2 H+ => beta-alanine + CO2 + Ammonium  (cytosol)
   Genes: g.28050.CDS.565

10. DUTP Diphosphatase, EC 3.6.1.-, 3.6.1.23, 3.6.1.9
   dUTP + H2O => dUMP + H+ + Diphosphate  (cytosol)
   Genes: g.28050.CDS.2326

11. 5-Methylcytosine aminohydrolase
   5-Methylcytosine + H2O + H+ => Ammonium + Thymine  (cytosol)
   Genes: g.28050.CDS.790

12. 5, 6-Dihydrothymine:NAD+ Oxidoreductase, EC 1.3.1.1
   H+ + NADH + Thymine => 5,6-dihydrothymine + NAD+  (cytosol)
   Genes: g.28050.CDS.1320

13. Dihydropyrimidinase (Dihydrothymine), EC 3.5.2.2
   5,6-dihydrothymine + H2O => 3-Ureidoisobutyrate + H+  (cytosol)
   Genes: g.28050.CDS.621

14. Beta-Ureidopropionase (D-3-Amino-Isobutanoate Forming)
   3-Ureidoisobutyrate + H2O + 2 H+ => D-3-Amino-isobutanoate + CO2 + Ammonium  (cytosol)
   Genes: g.28050.CDS.565

15. 5-Nucleotidase (UMP), EC 3.1.3.5
   H2O + UMP => phosphate + Uridine  (cytosol)
   Genes: g.28050.CDS.224

16. 5-Nucleotidase (dCMP), EC 3.1.3.5, 3.1.3.89
   dCMP + H2O => Deoxycytidine + phosphate  (cytosol)
   Genes: g.28050.CDS.224

17. Deoxycytidine Deaminase, EC 3.5.4.5
   Deoxycytidine + H2O + H+ => Deoxyuridine + Ammonium  (cytosol)
   Genes: g.28050.CDS.1542 or g.28050.CDS.1359

18. 5-Nucleotidase (CMP), EC 3.1.3.5, 3.1.3.91
   CMP + H2O => Cytidine + phosphate  (cytosol)
   Genes: g.28050.CDS.224

19. 5-Nucleotidase (dTMP), EC 3.1.3.35, 3.1.3.5, 3.1.3.89
   dTMP + H2O => phosphate + Thymidine  (cytosol)
   Genes: g.28050.CDS.224

20. 5, 6-Dihydrouracil:NAD+ Oxidoreductase
   5,6-dihydrouracil + NAD+ => H+ + NADH + uracil  (cytosol)
   Genes: g.28050.CDS.1320

Genes: g.28050.CDS.565, g.28050.CDS.790, g.28050.CDS.1542, g.28050.CDS.1359, g.28050.CDS.1127, g.28050.CDS.621, g.28050.CDS.2326, g.28050.CDS.224, g.28050.CDS.58, g.28050.CDS.1320

Subsystem: Pyrimidine catabolism